One subsystem of Lactobacillus coryniformis subsp coryniformis KCTC 3167 (ModelSEED/AGORA2_models), a genome-scale metabolic model of Loigolactobacillus coryniformis: 20 reactions and 28 genes.
The model file names no subsystems; reactions are grouped by the subsystem or pathway that their identifiers have in BiGG, VMH, KEGG or MetaCyc, so a group may be only a fragment of its pathway.

reaction | equation | compartment | EC | gene rule | PMID
aspartate carbamoyltransferase | L-aspartate + Carbamoyl phosphate → N-Carbamoyl-L-aspartate + proton + hydrogenphosphate | cytoplasm | 2.1.3.2 | LACCS_RS0103645 | -
Dihydroorotase | (S)-dihydroorotate + Water ⇌ N-Carbamoyl-L-aspartate + proton | cytoplasm | 3.5.2.3 | LACCS_RS0103650 | -
CTP Synthase (Glutamine) | ATP + L-glutamine + Water + UTP → ADP + CTP + L-glutamate + 2 proton + hydrogenphosphate | cytoplasm | 6.3.4.2 | LACCS_RS0101660 | -
dihydoorotic acid dehydrogenase (quinone8) | (S)-dihydroorotate + Ubiquinone-8 → Orotate + Ubiquinol-8 | cytoplasm | 1.3.5.2 | LACCS_RS0103670 and LACCS_RS0103665 | -
dihydroorotic acid (menaquinone-8) | (S)-dihydroorotate + Menaquinone 8 → Menaquinol 8 + Orotate | cytoplasm | 1.3.5.2 | LACCS_RS0103670 and LACCS_RS0103665 | -
Glutamine Phosphoribosyldiphosphate Amidotransferase | L-glutamine + Water + 5-Phospho-alpha-D-ribose 1-diphosphate → L-glutamate + Diphosphate + 5-Phospho-beta-D-ribosylamine | cytoplasm | 2.4.2.14 | LACCS_RS0102545 | -
Orotidine-5-Phosphate Decarboxylase | proton + Orotidine 5-phosphate → Carbon dioxide + UMP | cytoplasm | 4.1.1.23 | LACCS_RS0103675 | -
phosphoribosylaminoimidazolesuccinocarboxamide synthase | 5-amino-1-(5-phospho-D-ribosyl)imidazole-4-carboxylate + L-aspartate + ATP → (S)-2-[5-Amino-1-(5-phospho-D-ribosyl)imidazole-4-carboxamido]succinate + ADP + proton + hydrogenphosphate | cytoplasm | 6.3.2.6 | LACCS_RS0102565 | -
adenylosuccinate lyase | (S)-2-[5-Amino-1-(5-phospho-D-ribosyl)imidazole-4-carboxamido]succinate ⇌ 5-Amino-1-(5-Phospho-D-ribosyl)imidazole-4-carboxamide + Fumarate | cytoplasm | 4.3.2.2 | LACCS_RS0107795 | -
Phosphoribosylaminoimidazolecarboxamide Formyltransferase | 10-Formyltetrahydrofolate + 5-Amino-1-(5-Phospho-D-ribosyl)imidazole-4-carboxamide ⇌ 5-Formamido-1-(5-phospho-D-ribosyl)imidazole-4-carboxamide + 5,6,7,8-Tetrahydrofolate | cytoplasm | 2.1.2.3 | LACCS_RS0102530 and LACCS_RS0102530 | -
IMP Cyclohydrolase | Water + IMP ⇌ 5-Formamido-1-(5-phospho-D-ribosyl)imidazole-4-carboxamide | cytoplasm | 2.1.2.3, 3.5.4.10 | LACCS_RS0102530 and LACCS_RS0102530 | -
adenylsuccinate lyase | N6-(1,2-Dicarboxyethyl)-AMP ⇌ AMP + Fumarate | cytoplasm | 4.3.2.2 | LACCS_RS0107795 | -
Phosphoribosylformylglycinamidine Synthase | ATP + N2-Formyl-N1-(5-phospho-D-ribosyl)glycinamide + L-glutamine + Water → ADP + 2-(Formamido)-N1-(5-phospho-D-ribosyl)acetamidine + L-glutamate + proton + hydrogenphosphate | cytoplasm | 6.3.5.3 | LACCS_RS0102555 and LACCS_RS0102560 and LACCS_RS0102550 | -
phosphoribosylaminoimidazole synthase | ATP + 2-(Formamido)-N1-(5-phospho-D-ribosyl)acetamidine → ADP + 5-amino-1-(5-phospho-D-ribosyl)imidazole + 2 proton + hydrogenphosphate | cytoplasm | 6.3.3.1 | LACCS_RS0102540 | -
yUMP synthetase | alpha-D-Ribose 5-phosphate + uracil ⇌ Water + Pseudouridine 5-phosphate | cytoplasm | 4.2.1.70 | (LACCS_RS0112145 and LACCS_RS0104325) or (unknown gene and (LACCS_RS0104800 or LACCS_RS0108600 or LACCS_RS0103630 or LACCS_RS0104230) and LACCS_RS0108335 and LACCS_RS0103940 and unknown genes | -
Adenylosuccinate Synthase | L-aspartate + GTP + IMP → N6-(1,2-Dicarboxyethyl)-AMP + GDP + 2 proton + hydrogenphosphate | cytoplasm | 6.3.4.4 | LACCS_RS0106320 | -
guanylate kinase (GMPdATP) | dATP + GMP ⇌ dADP + GDP | cytoplasm | 2.7.4.8 | LACCS_RS0106950 or LACCS_RS0109080 | -
GMP Reductase | GMP + 2 proton + Nicotinamide adenine dinucleotide phosphate - reduced → IMP + Nicotinamide adenine dinucleotide phosphate + Ammonium | cytoplasm | 1.7.1.7 | LACCS_RS0104760 | -
IMP Dehydrogenase | Water + IMP + Nicotinamide adenine dinucleotide → proton + Nicotinamide adenine dinucleotide - reduced + Xanthosine 5-phosphate | cytoplasm | 1.1.1.205 | LACCS_RS0110390 | -
GMP Synthase | ATP + L-glutamine + Water + Xanthosine 5-phosphate → AMP + L-glutamate + GMP + 2 proton + Diphosphate | cytoplasm | 6.3.5.2 | LACCS_RS0112785 | -

Subsystem: Purine and Pyrimidine Biosynthesis